One subsystem of KBase model GCF_002075285.2, a genome-scale metabolic model of Halomicronema hongdechloris C2206: 18 reactions and 7 genes.
The model file names no subsystems; reactions are grouped by the subsystem or pathway that their identifiers have in BiGG, VMH, KEGG or MetaCyc, so a group may be only a fragment of its pathway.

reaction | equation | compartment | EC | gene rule | PMID
(R)-3-Hydroxytetradecanoly-[acyl-carrier-protein]:UDP-N-acetyl-glucosamine 3-O-(3-hydroxytetradecanoyl)transferase | UDP-N-acetylglucosamine + H+ + HMA → UDP-3-O-(beta-hydroxymyristoyl)-N-acetylglucosamine + ACP | cytosol | 2.3.1.129 | XM38_RS20075 and XM38_RS08760 | -
UDP-3-O-[(3R)-3-hydroxymyristoyl]-N-acetylglucosamine amidohydrolase | H2O + UDP-3-O-(beta-hydroxymyristoyl)-N-acetylglucosamine ⇌ Acetate + UDP-3-O-(beta-hydroxymyristoyl)-D-glucosamine | cytosol | 3.5.1.108 | XM38_RS08750 | -
(3R)-3-hydroxymyristoyl-[acyl-carrier protein]:UDP-3-O-[(3R)-3-hydroxymyristoyl]-alpha-D-glucosamine N-acetyltransferase | UDP-3-O-(beta-hydroxymyristoyl)-D-glucosamine + HMA → UDP-2,3-bis(3-hydroxytetradecanoyl)glucosamine + ACP | cytosol | 2.3.1.191 | XM38_RS15030 | -
UDP-2,3-bis(3-hydroxytetradecanoyl)glucosamine:2,3-bis-(3-hydroxytetradecanoyl)-alpha-D-glucosaminyl-1-phosphate 2,3-bis(3-hydroxytetradecanoyl)-glucosaminyltransferase | UDP-2,3-bis(3-hydroxytetradecanoyl)glucosamine + Lipid X ⇌ UDP + Lipid A disaccharide | cytosol | 2.4.1.182 | XM38_RS13360 and XM38_RS08765 | -
ATP:2,3,2',3'-tetrakis(3-hydroxytetradecanoyl)-D-glucosaminyl-beta-D-1,6-glucosaminyl-alpha-phosphate 4-O'-phosphotransferase | ATP + Lipid A disaccharide → ADP + H+ + Lipid IV(A) | cytosol | 2.7.1.130 | - | -
CMP-3-deoxy-D-manno-oct-2-ulosonate:lipid IVA 3-deoxy-D-manno-oct-2-ulosonate transferase | CMP-KDO + Lipid IV(A) → CMP + H+ + KDO-lipid IV(A) | cytosol | 2.4.99.12 | - | -
CMP-3-deoxy-D-manno-oct-2-ulosonate:(KDO)-lipid IVA 3-deoxy-D-manno-oct-2-ulosonate transferase | CMP-KDO + KDO-lipid IV(A) → CMP + H+ + kdo2-lipid iva | cytosol | 2.4.99.13 | - | -
Endotoxin Synthesis (lauroyl transferase) | kdo2-lipid iva + Dodecanoyl-ACP → Lauroyl-KDO2-lipid IV(A) + ACP | cytosol | 2.3.1.-, 2.3.1.241 | - | -
Endotoxin Synthesis (myristoyl transferase) | Lauroyl-KDO2-lipid IV(A) + Myristoyl-ACP → kdo2-lipid a + ACP | cytosol | 2.3.1.- | - | -
UDP-2,3-bis[(3R)-3-hydroxymyristoyl]-alpha-D-glucosamine 2,3-bis[(3R)-3-hydroxymyristoyl]-beta-D-glucosaminyl 1-phosphate phosphohydrolase | H2O + UDP-2,3-bis(3-hydroxytetradecanoyl)glucosamine → 2 H+ + UMP + Lipid X | cytosol | 3.6.1.54 | - | -
phosphoenolpyruvate:D-arabinose-5-phosphate C-(1-carboxyvinyl)transferase (phosphate-hydrolysing, 2-carboxy-2-oxoethyl-forming) | H2O + Phosphoenolpyruvate + D-Arabinose5-phosphate → Phosphate + 3-Deoxy-D-manno-octulosonate8-phosphate | cytosol | 2.5.1.55, 4.1.2.16 | - | -
3-Deoxy-D-manno-octulosonate-8-phosphate 8-phosphohydrolase | H2O + 3-Deoxy-D-manno-octulosonate8-phosphate → Phosphate + KDO | cytosol | 3.1.3.45 | - | -
CTP:3-deoxy-D-manno-octulosonate cytidylyltransferase | CTP + KDO → PPi + H+ + CMP-KDO | cytosol | 2.7.7.38 | XM38_RS06575 | -
D-glycero-beta-D-manno-heptose-7-phosphate aldose-ketose-isomerase | Sedoheptulose7-phosphate → D-Glycero-D-manno-heptose7-phosphate | cytosol | 5.3.1.28 | - | -
ATP:D-glycero-beta-D-manno-heptose 7-phosphate 1-phosphotransferase | ATP + D-Glycero-D-manno-heptose7-phosphate → ADP + H+ + D-Glycero-D-manno-heptose1-7-bisphosphate | cytosol | 2.7.1.167 | - | -
D-glycero-beta-D-manno-heptose 1,7-bisphosphate 7-phosphohydrolase | H2O + D-Glycero-D-manno-heptose1-7-bisphosphate → Phosphate + D-Glycero-D-manno-heptose1-phosphate | cytosol | 3.1.3.82 | - | -
ATP:D-glycero-beta-D-manno-heptose 1-phosphate adenylyltransferase | ATP + D-Glycero-D-manno-heptose1-phosphate → PPi + ADP-D-glycero-D-manno-heptose | cytosol | 2.7.7.70 | - | -
ADP-D-glycero-D-manno-heptose 6-epimerase | ADP-D-glycero-D-manno-heptose → ADP-L-glycero-D-manno-heptose | cytosol | 5.1.3.20 | - | -

Genes: XM38_RS13360, XM38_RS08765, XM38_RS15030, XM38_RS08750, XM38_RS06575, XM38_RS20075, XM38_RS08760

Subsystem: Lipopolysaccharide biosynthesis